# Naphthalene degradation - Halorubrum sp. 2020YC2
KEGG pathway hazz00626
Organism: Halorubrum sp. 2020YC2 (Prokaryotes > Archaea > Methanobacteriota > Halorubrum)
Projected from a reference pathway through KEGG orthologs, so not all of it need apply to this organism.
Class: Metabolism > Xenobiotics biodegradation and metabolism

## Reactions
  1-Hydroxymethylnaphthalene => 1-Naphthaldehyde. 1-Hydroxymethylnaphthalene + NAD+ <=> 1-Naphthaldehyde + NADH + H+ (R06917, EC 1.1.1.1). Catalysed by alcohol dehydrogenase: KI388_08595.
  (2-Naphthyl)methanol => 2-Naphthaldehyde. (2-Naphthyl)methanol + NAD+ <=> 2-Naphthaldehyde + NADH + H+ (R06927, EC 1.1.1.1). Catalysed by alcohol dehydrogenase: KI388_08595.
